# Tetracycline biosynthesis - Kitasatospora sp. NA04385
KEGG pathway kis00253
Organism: Kitasatospora sp. NA04385 (Prokaryotes > Bacteria > Actinomycetota > Kitasatospora)
The steps and any description are KEGG's general ones. This genome's genes are matched to them by orthology.
Only part of this genome's gene assignments is listed here.
Class: Metabolism > Metabolism of terpenoids and polyketides

Reactions
Malonyl-CoA + Malonamoyl-[acyl-carrier protein] => 18-Carbamoyl-3,5,7,9,11,13,15,17-octaoxooctadecanoyl-[acp]. Malonamoyl-[acyl-carrier protein] + 8 Malonyl-CoA <=> 18-Carbamoyl-3,5,7,9,11,13,15,17-octaoxooctadecanoyl-[acp] + 8 CO2 + 8 CoA (R11516, EC 2.3.1.260). Catalysed by minimal PKS ketosynthase (KS/KS alpha): HUT16_23685; minimal PKS chain-length factor (CLF/KS beta): HUT16_23690; minimal PKS acyl carrier protein: HUT16_23695.
18-Carbamoyl-3,5,7,9,11,13,15,17-octaoxooctadecanoyl-[acp] => C-9 Reduced nonaketamide. 18-Carbamoyl-3,5,7,9,11,13,15,17-octaoxooctadecanoyl-[acp] + NADPH + H+ <=> C-9 Reduced nonaketamide + NADP+ (R06642, EC 1.1.1.-). Catalysed by ketoreductase: HUT16_23705.
